Skeletal Muscle ['T1(81384)'] (ACabbia/tissueModels-distance): Fatty acid oxidation (part 1 of 3)
Organism: an organism or community that the file does not name
437 reactions and 64 genes.
The model file names no subsystems; reactions are grouped by the subsystem or pathway that their identifiers have in BiGG, VMH, KEGG or MetaCyc, so a group may be only a fragment of its pathway.

reaction | equation | compartment | EC | gene rule | PMID
r0310: Palmitoyl-CoA:oxygen 2-oxidoreductase Fatty acid metabolism EC:1.3.3.6 EC:1.3.99.3 | palmitoyl-CoA(4-) + coenzyme Q10 -> (E)-hexadec-2-enoyl-CoA(4-) + ubiquinol-10 | mitochondrion | - | HGNC:119 or HGNC:121 or HGNC:88 or HGNC:89 or HGNC:92 | -
FAOXC161C141m: fatty acid beta oxidation(C16:1-->C14:1)m | coenzyme A(4-) + FAD + H2O + (E)-hexadec-2-enoyl-CoA(4-) + NAD(1-) -> acetyl-CoA(4-) + FADH2(2-) + H+ + NADH(2-) + 7-tetradecenoylcoa | mitochondrion | - | HGNC:4801 and HGNC:4803 and HGNC:92 | -
r1481: EC:2.3.1.16 | 3-oxooleoyl-CoA + coenzyme A(4-) <-> palmitoleoyl-CoA(4-) + acetyl-CoA(4-) + 4 H+ | mitochondrion | - | HGNC:83 or (HGNC:4801 and HGNC:4803) | -
RE2912M: RE2912 | ATP(4-) + coenzyme A(4-) + palmitoleate <-> palmitoleoyl-CoA(4-) + AMP(2-) + diphosphate(3-) | mitochondrion | - | HGNC:16496 or HGNC:16526 or HGNC:3569 or HGNC:3570 or HGNC:3571 | -
RE1531M: RE1531 | 3-oxolinoleoyl-CoA + coenzyme A(4-) <-> cis,cis-palmito-7,10-dienoyl-CoA + acetyl-CoA(4-) | mitochondrion | - | HGNC:4801 or HGNC:4803 or HGNC:83 | -
RE1517M: RE1517 | cis,cis-palmito-7,10-dienoyl-CoA + FAD <-> trans,cis,cis-2,7,10-hexadecatrienoyl-CoA + FADH2(2-) | mitochondrion | - | HGNC:88 | -
RE1522M: RE1522 | trans,cis,cis-2,7,10-hexadecatrienoyl-CoA + H2O <-> (3S)-3-hydroxy-cis,cis-palmito-7,10-dienoyl-CoA | mitochondrion | - | HGNC:3151 or HGNC:3247 or HGNC:4801 or HGNC:4803 | -
RE1525M: RE1525 | (3S)-3-hydroxy-cis,cis-palmito-7,10-dienoyl-CoA + NAD(1-) <-> 3-oxo-cis,cis-7,10-hexadecadienoyl-CoA + H+ + NADH(2-) | mitochondrion | - | HGNC:4799 or HGNC:4800 or (HGNC:4801 and HGNC:4803) | -
RE1532M: RE1532 | 3-oxo-cis,cis-7,10-hexadecadienoyl-CoA + coenzyme A(4-) <-> cis,cis-myristo-5,8-dienoyl-CoA + acetyl-CoA(4-) | mitochondrion | - | HGNC:4801 or HGNC:4803 or HGNC:83 | -
RE1518M: RE1518 | cis,cis-myristo-5,8-dienoyl-CoA + FAD <-> trans-2-cis,cis-5,8-tetradecatrienoyl-CoA + FADH2(2-) | mitochondrion | - | HGNC:88 | -
RE1521M: RE1521 | trans-2-cis,cis-5,8-tetradecatrienoyl-CoA + H2O <-> 3(S)-hydroxy-5Z,8Z-tetradecadienoyl-CoA | mitochondrion | - | HGNC:3151 or HGNC:3247 or HGNC:4801 or HGNC:4803 | -
RE1526M: RE1526 | 3(S)-hydroxy-5Z,8Z-tetradecadienoyl-CoA + NAD(1-) <-> 3-oxo-cis,cis-5,8-tetradecadienoyl-CoA + H+ + NADH(2-) | mitochondrion | - | HGNC:4799 or HGNC:4800 or (HGNC:4801 and HGNC:4803) | -
RE1533M: RE1533 | 3-oxo-cis,cis-5,8-tetradecadienoyl-CoA + coenzyme A(4-) + 4 H+ <-> (3Z,6Z)-dodecadienoyl-CoA + acetyl-CoA(4-) | mitochondrion | - | HGNC:4801 or HGNC:4803 or HGNC:83 | -
RE1573M: RE1573 | (3Z,6Z)-dodecadienoyl-CoA <-> (2-trans,6-cis)-dodeca-2,6-dienoyl-CoA | mitochondrion | - | HGNC:14601 or HGNC:2703 | -
RE1520M: RE1520 | H2O + (2-trans,6-cis)-dodeca-2,6-dienoyl-CoA <-> (3S)-3-hydroxydodec-cis-6-enoyl-CoA + 4 H+ | mitochondrion | - | HGNC:3151 or HGNC:3247 or HGNC:4801 or HGNC:4803 | -
RE1527M: RE1527 | (3S)-3-hydroxydodec-cis-6-enoyl-CoA + NAD(1-) <-> 3-oxolaur-6-cis-enoyl-CoA + H+ + NADH(2-) | mitochondrion | - | HGNC:4799 or HGNC:4800 or (HGNC:4801 and HGNC:4803) | -
RE1534M: RE1534 | 3-oxolaur-6-cis-enoyl-CoA + coenzyme A(4-) + 4 H+ <-> acetyl-CoA(4-) + cis-dec-4-enoyl-CoA | mitochondrion | - | HGNC:4801 or HGNC:4803 or HGNC:83 | -
RE3006M: RE3006 | 3-oxo-cis-8-tetradecenoyl-CoA + coenzyme A(4-) <-> cis-6-dodecenoyl-CoA + acetyl-CoA(4-) | mitochondrion | - | HGNC:4801 or HGNC:4803 or HGNC:83 | -
RE3624M: RE3624 | cis-6-dodecenoyl-CoA + 4 H+ + dioxygen -> hydrogen peroxide + (2-trans,6-cis)-dodeca-2,6-dienoyl-CoA | mitochondrion | - | - | -
FAOXTC122TC101m: fatty acid beta oxidation trans(C12:2-->C10:1)m | coenzyme A(4-) + H2O + NAD(1-) + (2-trans,6-cis)-dodeca-2,6-dienoyl-CoA -> acetyl-CoA(4-) + 5 H+ + NADH(2-) + trans4decenoylcoa | mitochondrion | - | HGNC:3151 and HGNC:4799 and HGNC:83 | -
RE3189M: RE3189 | 3-oxo-4(R),8-dimethyl-nonanoyl-CoA + coenzyme A(4-) <-> 2(R),6-dimethyl-heptanoyl-CoA + acetyl-CoA(4-) | mitochondrion | - | HGNC:4801 or HGNC:4803 or HGNC:83 | -
RE3191M: RE3191 | 3-oxo-4-methyl-pentanoyl-CoA + coenzyme A(4-) <-> acetyl-CoA(4-) + isobutyryl-CoA(4-) | mitochondrion | - | HGNC:4801 or HGNC:4803 or HGNC:83 | -
RE3005M: RE3005 | (3S)-3-hydroxy-cis-8-tetradecenoyl-CoA + NAD(1-) <-> 3-oxo-cis-8-tetradecenoyl-CoA + H+ + NADH(2-) | mitochondrion | - | HGNC:3247 or HGNC:4799 or HGNC:4800 or HGNC:5213 | -
RE3177M: RE3177 | 3(S)-hydroxy-4(R),8-dimethyl-nonanoyl-CoA + NAD(1-) <-> 3-oxo-4(R),8-dimethyl-nonanoyl-CoA + H+ + NADH(2-) | mitochondrion | - | HGNC:3247 or HGNC:4799 or HGNC:4800 or HGNC:4801 or HGNC:4803 or HGNC:5213 | -
RE3178M: RE3178 | 3(S)-hydroxy-2(S),6-dimethyl-heptanoyl-CoA + NAD(1-) <-> 3-oxo-(2S)-methylisocapryloyl-CoA + H+ + NADH(2-) | mitochondrion | - | HGNC:3247 or HGNC:4799 or HGNC:4800 or HGNC:4801 or HGNC:4803 or HGNC:5213 | -
RE3190M: RE3190 | 3-oxo-(2S)-methylisocapryloyl-CoA + coenzyme A(4-) <-> 4-methyl-pentanoyl-CoA + propionyl-CoA(4-) | mitochondrion | - | HGNC:4801 or HGNC:4803 or HGNC:83 | -
RE3186M: RE3186 | 4-methyl-pentanoyl-CoA + FAD <-> 4-methyl-trans-2-pentenoyl-CoA + FADH2(2-) | mitochondrion | - | HGNC:88 or HGNC:89 or HGNC:91 | -
RE3194M: RE3194 | 4-methyl-trans-2-pentenoyl-CoA + H2O <-> 3(S)-hydroxy-4-methyl-pentanoyl-CoA | mitochondrion | - | HGNC:3151 or HGNC:3247 or HGNC:4801 or HGNC:4803 | -
RE3179M: RE3179 | 3(S)-hydroxy-4-methyl-pentanoyl-CoA + NAD(1-) <-> 3-oxo-4-methyl-pentanoyl-CoA + H+ + NADH(2-) | mitochondrion | - | HGNC:3247 or HGNC:4799 or HGNC:4800 or HGNC:4801 or HGNC:4803 or HGNC:5213 | -
ETF: electron transfer flavoprotein | Oxidized flavoprotein + FADH2(2-) -> Reduced flavoprotein + FAD | mitochondrion | - | HGNC:3481 and HGNC:3482 | -
ETFQO: Electron transfer flavoprotein-ubiquinone oxidoreductase | Reduced flavoprotein + coenzyme Q10 -> Oxidized flavoprotein + ubiquinol-10 | mitochondrion | - | HGNC:3483 | -
RE1516M: RE1516 | FAD + linoleoyl-CoA <-> trans,cis,cis-2,9,12-octadecatrienoyl-CoA + FADH2(2-) | mitochondrion | - | HGNC:88 | -
RE1523M: RE1523 | trans,cis,cis-2,9,12-octadecatrienoyl-CoA + H2O <-> (3S)-3-hydroxylinoleoyl-CoA | mitochondrion | - | HGNC:3151 or HGNC:3247 or HGNC:4801 or HGNC:4803 | -
RE0512M: RE0512 | (3S)-3-hydroxylinoleoyl-CoA + NAD(1-) -> 3-oxolinoleoyl-CoA + H+ + NADH(2-) | mitochondrion | - | HGNC:3247 or HGNC:4799 or HGNC:4800 or HGNC:4801 or HGNC:4803 or HGNC:5213 | -
RE3185M: RE3185 | 2(S),6-dimethyl-heptanoyl-CoA + FAD <-> 2,6-dimethyl-trans-2-heptenoyl-CoA + FADH2(2-) | mitochondrion | - | HGNC:88 or HGNC:89 or HGNC:91 | -
RE3193M: RE3193 | 2,6-dimethyl-trans-2-heptenoyl-CoA + H2O <-> 3(S)-hydroxy-2(S),6-dimethyl-heptanoyl-CoA | mitochondrion | - | HGNC:3151 or HGNC:3247 or HGNC:4801 or HGNC:4803 | -
FAOXTC101TC102m: fatty acid beta oxidation trans(C10:1-->C10:2)m | FAD + trans4decenoylcoa -> cis2trans4decadienoylcoa + FADH2(2-) | mitochondrion | - | HGNC:89 | -
FAOXTC102C101m: fatty acid beta oxidation trans(C10:2-->C10:1)m | cis2trans4decadienoylcoa + H+ + NADPH(4-) -> trans-dec-3-enoyl-CoA(4-) + NADP(3-) | mitochondrion | - | HGNC:2753 | -
FAOXC101_3Em: Beta oxidation fatty acid | coenzyme A(4-) + trans-dec-3-enoyl-CoA(4-) + H2O + NAD(1-) -> acetyl-CoA(4-) + H+ + NADH(2-) + octanoyl-CoA(4-) | mitochondrion | - | (HGNC:14601 and HGNC:4801 and HGNC:4803) or (HGNC:2703 and HGNC:4801 and HGNC:4803) | -
r1448: EC:1.3.3.6 | 4 H+ + octanoyl-CoA(4-) + coenzyme Q10 -> trans-oct-2-enoyl-CoA + ubiquinol-10 | mitochondrion | - | HGNC:119 or HGNC:121 | -
r0633: trans-Oct-2-enoyl-CoA reductase Fatty acid elongation in mitochondria EC:1.3.1.38 | trans-oct-2-enoyl-CoA + NADPH(4-) -> 3 H+ + NADP(3-) + octanoyl-CoA(4-) | mitochondrion | - | HGNC:19691 | -
RE3001M: RE3001 | trans-2-cis,cis-4,8-tetradecatrienoyl-CoA + H+ + NADPH(4-) <-> trans-3-cis-8-tetradecadienoyl-CoA + NADP(3-) | mitochondrion | - | HGNC:2753 | -
RE3003M: RE3003 | trans-2-cis-8-tetradecadienoyl-CoA <-> trans-3-cis-8-tetradecadienoyl-CoA | mitochondrion | - | HGNC:14601 or HGNC:2703 or HGNC:3247 | -
FAOXC8060m: Beta oxidation of med/long chain fatty acid | coenzyme A(4-) + FAD + H2O + NAD(1-) + octanoyl-CoA(4-) -> acetyl-CoA(4-) + FADH2(2-) + H+ + hexanoyl-CoA(4-) + NADH(2-) | mitochondrion | - | (HGNC:4801 and HGNC:4803 and HGNC:88) or (HGNC:4801 and HGNC:4803 and HGNC:89) | -
r1450: EC:1.3.3.6 | 4 H+ + hexanoyl-CoA(4-) + coenzyme Q10 -> trans-hex-2-enoyl-CoA + ubiquinol-10 | mitochondrion | - | HGNC:119 or HGNC:121 | -
r0734: (S)-Hydroxyhexanoyl-CoA hydro-lyase Fatty acid elongation in mitochondria / Fatty acid metabolism EC:4.2.1.17 | H2O + trans-hex-2-enoyl-CoA -> (S)-3-hydroxyhexanoyl-CoA | mitochondrion | - | HGNC:3151 and HGNC:3247 and HGNC:4801 | -
r0733: (S)-Hydroxyhexanoyl-CoA:NAD+ oxidoreductase Fatty acid elongation in mitochondria / Fatty acid metabolism EC:1.1.1.211 EC:1.1.1.35 | (S)-3-hydroxyhexanoyl-CoA + NAD(1-) -> 3-oxohexanoyl-CoA + H+ + NADH(2-) | mitochondrion | - | HGNC:4799 or (HGNC:4801 and HGNC:4803) | -
r0287: Acetyl-CoA:acetyl-CoA C-acetyltransferase Fatty acid elongation in mitochondria / Fatty acid metabolism EC:2.3.1.16 | 3-oxohexanoyl-CoA + coenzyme A(4-) -> acetyl-CoA(4-) + butyryl-CoA(4-) + 4 H+ | mitochondrion | - | HGNC:83 or (HGNC:4801 and HGNC:4803) | -
C4CRNCPT2: transport of butyryl carnitine in the mitochondrial matrix for final hydrolysis | O-butanoylcarnitine + coenzyme A(4-) <-> butyryl-CoA(4-) + (R)-carnitine | mitochondrion | - | HGNC:2330 | -
FAOXC4020m: Beta oxidation of med/long chain fatty acid | butyryl-CoA(4-) + coenzyme A(4-) + FAD + H2O + NAD(1-) -> 2 acetyl-CoA(4-) + FADH2(2-) + H+ + NADH(2-) | mitochondrion | - | (HGNC:4801 and HGNC:4803 and HGNC:88) or (HGNC:4801 and HGNC:4803 and HGNC:89) or (HGNC:4801 and HGNC:4803 and HGNC:90) | -
r0432: Palmitoyl-CoA:L-carnitine O-palmitoyltransferase Fatty acid metabolism EC:2.3.1.21 | (R)-carnitine + H+ + malonyl-CoA(5-) <-> O-malonylcarnitine + coenzyme A(4-) | mitochondrion | - | HGNC:2330 or HGNC:2342 | -
FAOXC1811601m: Beta oxidation  fatty acid | 5 coenzyme A(4-) + 4 FAD + 5 H2O + 5 NAD(1-) + trans-2-octadecenoyl-CoA -> 5 acetyl-CoA(4-) + 4 FADH2(2-) + 5 H+ + 5 NADH(2-) + octanoyl-CoA(4-) | mitochondrion | - | HGNC:89 or HGNC:90 | -
FAOXC182806m: Beta oxidation of fatty acid | 5 coenzyme A(4-) + 3 FAD + 5 H2O + linoleoyl-CoA + 5 NAD(1-) -> 5 acetyl-CoA(4-) + 3 FADH2(2-) + 5 H+ + 5 NADH(2-) + octanoyl-CoA(4-) | mitochondrion | - | HGNC:89 or HGNC:90 | -
FAOXC183806m: Beta oxidation of fatty acid | 5 coenzyme A(4-) + 5 H2O + gamma-linolenoyl-CoA(4-) + 5 NAD(1-) + 2 dioxygen -> 5 acetyl-CoA(4-) + 2 hydrogen peroxide + 5 H+ + 5 NADH(2-) + octanoyl-CoA(4-) | mitochondrion | - | HGNC:89 or HGNC:90 | -
FAOXC200180m: fatty acid beta oxidation(C20-->C18)m | icosanoyl-CoA + coenzyme A(4-) + FAD + H2O + NAD(1-) -> acetyl-CoA(4-) + FADH2(2-) + H+ + NADH(2-) + stearoyl-CoA(4-) | mitochondrion | - | (HGNC:21497 and HGNC:4801 and HGNC:4803) or (HGNC:30211 and HGNC:4801 and HGNC:4803) or (HGNC:4801 and HGNC:4803 and HGNC:88) or (HGNC:4801 and HGNC:4803 and HGNC:92) | -
FAOXC18C18OHm: fatty acid beta oxidation(C18-->C18OH)m | FAD + H2O + stearoyl-CoA(4-) -> (S)-3-Hydroxyoctadecanoyl-CoA + FADH2(2-) | mitochondrion | - | HGNC:4801 and HGNC:92 | -
HOCDACBP: transport of (S)-3-Hydroxyoctadecanoyl-CoA from mitochondria into the cytosol | (S)-3-Hydroxyoctadecanoyl-CoA [mitochondrion] <-> (S)-3-Hydroxyoctadecanoyl-CoA [cytoplasm] | several | - | HGNC:2690 | -
C18OHc: production of 3-hydroxyoctadecanoylcarnitine | (S)-3-Hydroxyoctadecanoyl-CoA + (R)-carnitine <-> 3-hydroxyoctadecanoyl carnitine + coenzyme A(4-) | cytoplasm | - | HGNC:18540 or HGNC:2328 or HGNC:2329 | -
HOCTDECCRNe: transport of 3-hydroxyoctadecanoyl carnitine into extra cellular space | 3-hydroxyoctadecanoyl carnitine [cytoplasm] -> 3-hydroxyoctadecanoyl carnitine [extracellular space] | several | - | - | -
FACOAL226: fatty-acid--CoA ligase | ATP(4-) + coenzyme A(4-) + (4Z,7Z,10Z,13Z,16Z,19Z)-docosahexaenoate <-> AMP(2-) + docosahexaenoyl-CoA(4-) + diphosphate(3-) | cytoplasm | - | HGNC:3569 | -
r0431: Palmitoyl-CoA:L-carnitine O-palmitoyltransferase Fatty acid metabolism EC:2.3.1.21 | (R)-carnitine + H+ + malonyl-CoA(5-) <-> O-malonylcarnitine + coenzyme A(4-) | cytoplasm | - | HGNC:2328 and HGNC:2330 | -
r1254: EC:6.2.1.3 | ATP(4-) + coenzyme A(4-) + 4 FADH2(2-) + all-cis-octadeca-6,9,12,15-tetraenoic acid -> AMP(2-) + 4 FAD + diphosphate(3-) + stearoyl-CoA(4-) | cytoplasm | - | HGNC:10996 or HGNC:16496 or HGNC:16526 or HGNC:24174 or HGNC:3569 or HGNC:3570 or HGNC:3571 | -
C100CPT1: carnitine acyltransferase I | (R)-carnitine + decanoyl-CoA(4-) <-> O-decanoylcarnitine + coenzyme A(4-) | cytoplasm | - | HGNC:18540 or HGNC:2328 or HGNC:2329 | -
C101CPT1: production of decenoylcarnitine | decenoylcoa + (R)-carnitine <-> decenoyl carnitine + coenzyme A(4-) | cytoplasm | - | HGNC:18540 or HGNC:2328 or HGNC:2329 | -
C102CPT1: production of decadienoylcarnitine | (R)-carnitine + (2-trans,4-cis)-deca-2,4-dienoyl-CoA <-> coenzyme A(4-) + decadienoyl carnitine + 4 H+ | cytoplasm | - | HGNC:18540 or HGNC:2328 or HGNC:2329 | -
C10DCc: production of sebacoylcarnitine | (R)-carnitine + sebacoylcoa <-> sebacoyl carnitine + coenzyme A(4-) | cytoplasm | - | HGNC:18540 or HGNC:2328 or HGNC:2329 | -
C10DCCACT: transport of sebacoyl carnitine into cytosol | sebacoyl carnitine [peroxisome] <-> sebacoyl carnitine [cytoplasm] | several | - | HGNC:1421 | -
C10OHc: production of 3-OHdecanoylcarnitinec | (S)-3-hydroxydecanoyl-CoA(4-) + (R)-carnitine <-> 3-hydroxydecanoylcarnitine + coenzyme A(4-) | cytoplasm | - | HGNC:18540 or HGNC:2328 or HGNC:2329 | -
DECCRNe: transport of 3-hydroxydecanoyl carnitine into extra cellular space | 3-hydroxydecanoylcarnitine [cytoplasm] -> 3-hydroxydecanoylcarnitine [extracellular space] | several | - | - | -
C120CPT1: production of dodecanoylcarnitine | (R)-carnitine + lauroyl-CoA(4-) <-> coenzyme A(4-) + O-lauroyl-L-carnitine | cytoplasm | - | HGNC:18540 or HGNC:2328 or HGNC:2329 | -
C121CPT1: production of dodecenoylcarnitine | (R)-carnitine + trans-dodec-2-enoyl-CoA(4-) <-> coenzyme A(4-) + dodecenoyl carnitine | cytoplasm | - | HGNC:18540 or HGNC:2328 or HGNC:2329 | -
C12OHc: production of 3-OHdodecanoylcarnitinec | (S)-3-hydroxylauroyl-CoA(4-) + (R)-carnitine <-> 3-hydroxydodecanoylcarnitine + coenzyme A(4-) | cytoplasm | - | HGNC:18540 or HGNC:2328 or HGNC:2329 | -
DDCRNe: transport of 3-hydroxydodecanoyl carnitine into extra cellular space | 3-hydroxydodecanoylcarnitine [cytoplasm] -> 3-hydroxydodecanoylcarnitine [extracellular space] | several | - | - | -
C141CPT1: production of tetradecenoylcarnitine | (R)-carnitine + trans-tetradec-2-enoyl-CoA(4-) <-> coenzyme A(4-) + tetradecenoyl carnitine | cytoplasm | - | HGNC:18540 or HGNC:2328 or HGNC:2329 | -
C141OHc: production of 3-hydroxytetradecenoyl carnitine | 3-hydroxy tetradecenoyl-7-coa + (R)-carnitine <-> 3-hydroxy tetradecenoyl-7-carnitine + coenzyme A(4-) | cytoplasm | - | HGNC:18540 or HGNC:2328 or HGNC:2329 | -
C141OHe: excretion of C14:1-OH | 3-hydroxy tetradecenoyl-7-carnitine [cytoplasm] -> 3-hydroxy tetradecenoyl-7-carnitine [extracellular space] | several | - | - | -
C142CPT1: production of tetradecadienoylcarnitine | (R)-carnitine + tetradecadienoylcoa <-> coenzyme A(4-) + tetradecadienoyl carnitine | cytoplasm | - | HGNC:18540 or HGNC:2328 or HGNC:2329 | -
C142OHc: production of 3-hydroxytetradeca dienoyl carnitine | 3-hydroxy trans5,8tetradecadienoyl coa + (R)-carnitine <-> 3-hydroxy trans5,8tetradecadienoyl carnitine + coenzyme A(4-) | cytoplasm | - | HGNC:18540 or HGNC:2328 or HGNC:2329 | -
C142OHe: excretion of C14:2-OH | 3-hydroxy trans5,8tetradecadienoyl carnitine [cytoplasm] -> 3-hydroxy trans5,8tetradecadienoyl carnitine [extracellular space] | several | - | - | -
C14OHc: production of 3-hydroxytetradecanoylcarnitine | (S)-3-hydroxytetradecanoyl-CoA(4-) + (R)-carnitine <-> 3-hydroxy-tetradecanoyl carnitine + coenzyme A(4-) | cytoplasm | - | HGNC:18540 or HGNC:2328 or HGNC:2329 | -
HTDCRNe: transport of 3-hydroxy-tetradecanoyl carnitine into extra cellular space | 3-hydroxy-tetradecanoyl carnitine [cytoplasm] -> 3-hydroxy-tetradecanoyl carnitine [extracellular space] | several | - | - | -
C161OHc: production of 3-hydroxyhexadecenoylcarnitine | 3-hydroxyhexadecenoylcoa + (R)-carnitine <-> 3-hydroxyhexadecenoylcarnitine + coenzyme A(4-) | cytoplasm | - | HGNC:18540 or HGNC:2328 or HGNC:2329 | -
HEDCECRNe: transport of 3-hydroxyhexadecenoyl carnitine into extra cellular space | 3-hydroxyhexadecenoylcarnitine [cytoplasm] -> 3-hydroxyhexadecenoylcarnitine [extracellular space] | several | - | - | -
C162OHc: production of 3-hydroxy hexadecadienoyl carnitine | 3-hydroxy trans7,10-hexadecadienoylcoa + (R)-carnitine <-> 3-hydroxy trans7,10-hexadecadienoyl carnitine + coenzyme A(4-) | cytoplasm | - | HGNC:18540 or HGNC:2328 or HGNC:2329 | -
C162OHe: excretion of C16:2OH | 3-hydroxy trans7,10-hexadecadienoyl carnitine [cytoplasm] -> 3-hydroxy trans7,10-hexadecadienoyl carnitine [extracellular space] | several | - | - | -
C16DCc: production of hexadecanedioylcarnitine | (R)-carnitine + hexadecanedioylcoa <-> Hexadecanedioic acid mono-L-carnitine ester + coenzyme A(4-) | cytoplasm | - | HGNC:18540 or HGNC:2328 or HGNC:2329 | -
C16OHc: production of 3-hydroxyhexadecanoylcarnitinec | (S)-3-hydroxypalmitoyl-CoA(4-) + (R)-carnitine <-> 3-hydroxyhexadecanoylcarnitine + coenzyme A(4-) | cytoplasm | - | HGNC:18540 or HGNC:2328 or HGNC:2329 | -
HEXDCRNe: transport of 3-hydroxyhexadecanoyl carnitine into extra cellular space | 3-hydroxyhexadecanoylcarnitine [cytoplasm] -> 3-hydroxyhexadecanoylcarnitine [extracellular space] | several | - | - | -
C181OHc: production of 3-hydroxyoctadecenoylcarnitinec | 3-hydroxyoctadecenoylcoa + (R)-carnitine <-> 3-hydroxy-octadecenoyl carnitine + coenzyme A(4-) | cytoplasm | - | HGNC:18540 or HGNC:2328 or HGNC:2329 | -
OCTDECE1CRNe: transport of 3-hydroxy-octadecenoyl carnitine into extra cellular space | 3-hydroxy-octadecenoyl carnitine [cytoplasm] -> 3-hydroxy-octadecenoyl carnitine [extracellular space] | several | - | - | -
C182OHc: production of 3-hydroxyoctadecadienoylcarnitine | 3-hydroxyoctadecadienoylcoa + (R)-carnitine <-> 3-hydroxyoctadecadienoylcarnitine + coenzyme A(4-) | cytoplasm | - | HGNC:18540 or HGNC:2328 or HGNC:2329 | -
HOCTDEC2CRNe: transport of 3-hydroxyoctadecadienoyl carnitine into extra cellular space | 3-hydroxyoctadecadienoylcarnitine [cytoplasm] -> 3-hydroxyoctadecadienoylcarnitine [extracellular space] | several | - | - | -
C40CPT1: production of butyrylcarnitine | butyryl-CoA(4-) + (R)-carnitine <-> O-butanoylcarnitine + coenzyme A(4-) | cytoplasm | - | HGNC:18540 or HGNC:2328 or HGNC:2329 | -
C4CRNe: transport of butyryl carnitine into the extra cellular space | O-butanoylcarnitine [cytoplasm] -> O-butanoylcarnitine [extracellular space] | several | - | - | -
C4OHc: production of 3-hydroxybytyryl carnitinec | (R)-3-hydroxybutanoyl-CoA(4-) + (R)-carnitine <-> 3-hydroxy butyryl carnitine + coenzyme A(4-) | cytoplasm | - | HGNC:18540 or HGNC:2328 or HGNC:2329 | -
BCRNe: transport of 3-hydroxy butyryl carnitine into extra cellular space | 3-hydroxy butyryl carnitine [cytoplasm] -> 3-hydroxy butyryl carnitine [extracellular space] | several | - | - | -
C50CPT1: production of isovalerylcarnitine | (R)-carnitine + isovaleryl-CoA(4-) <-> coenzyme A(4-) + isovaleryl carnitine | cytoplasm | - | HGNC:18540 or HGNC:2328 or HGNC:2329 | -
C51CPT1: production of tiglylcarnitine | 2-methylcrotonoyl-CoA(4-) + (R)-carnitine <-> tiglyl carnitine + coenzyme A(4-) | cytoplasm | - | HGNC:18540 or HGNC:2328 or HGNC:2329 | -
TIGCRNe: transport of tiglyl carnitine into the extra cellular fluid | tiglyl carnitine [cytoplasm] -> tiglyl carnitine [extracellular space] | several | - | - | -
C60CPT1: production of hexanoylcarnitine | (R)-carnitine + hexanoyl-CoA(4-) <-> O-hexanoylcarnitine + coenzyme A(4-) | cytoplasm | - | HGNC:18540 or HGNC:2328 or HGNC:2329 | -
C6CRNe: transport of hexanoyl carnitine into the extra cellular fluid | O-hexanoylcarnitine [cytoplasm] -> O-hexanoylcarnitine [extracellular space] | several | - | - | -
C6DCc: production of adipoylcarnitine | adipoyl-CoA + (R)-carnitine <-> adipoyl carnitine + coenzyme A(4-) | cytoplasm | - | HGNC:18540 or HGNC:2328 or HGNC:2329 | -
C6DCCACT: transport of adipoyl carnitine into cytosol | adipoyl carnitine [peroxisome] <-> adipoyl carnitine [cytoplasm] | several | - | HGNC:1421 | -
C80CPT1: production of octanoylcarnitine | (R)-carnitine + octanoyl-CoA(4-) <-> O-octanoyl-L-carnitine + coenzyme A(4-) | cytoplasm | - | HGNC:18540 or HGNC:2328 or HGNC:2329 | -
C8CRNe: transport of octanoyl carnitine into the extra cellular space | O-octanoyl-L-carnitine [cytoplasm] -> O-octanoyl-L-carnitine [extracellular space] | several | - | - | -
C81CPT1: production of ocetenoylcarnitine | trans-oct-2-enoyl-CoA + (R)-carnitine <-> octenoyl carnitine + coenzyme A(4-) + 4 H+ | cytoplasm | - | HGNC:18540 or HGNC:2328 or HGNC:2329 | -
C8DCc: production of suberylcarnitine | (R)-carnitine + suberylcoa <-> suberyl carnitine + coenzyme A(4-) | cytoplasm | - | HGNC:18540 or HGNC:2328 or HGNC:2329 | -
SUBERCACT: transport of suberyl carnitine into cytosol | suberyl carnitine [peroxisome] <-> suberyl carnitine [cytoplasm] | several | - | HGNC:1421 | -
FAOXC12DCc: formation of dodecanedioyl carnitine | dodecanedioylcoa + (R)-carnitine <-> dodecanedioyl carnitine + coenzyme A(4-) | cytoplasm | - | HGNC:18540 or HGNC:2328 or HGNC:2329 | -
FAOXC12DCTc: transport of dodecanedioyl carnitine into cytosol | dodecanedioyl carnitine [peroxisome] <-> dodecanedioyl carnitine [cytoplasm] | several | - | HGNC:1421 | -
FAOXC3DC: malonylcoa-->malonylcarnitine | (R)-carnitine + malonyl-CoA(5-) <-> malonyl carnitine + coenzyme A(4-) | cytoplasm | - | HGNC:18540 or HGNC:2328 or HGNC:2329 | -
FAOXC4C4DCc: succ-->C4DCc | (R)-carnitine + succinyl-CoA(5-) <-> succinyl carnitine + coenzyme A(4-) | cytoplasm | - | HGNC:18540 or HGNC:2328 or HGNC:2329 | -
C4DCCACT: transport of succinyl carnitine into cytosol | succinyl carnitine [peroxisome] <-> succinyl carnitine [cytoplasm] | several | - | HGNC:1421 | -
FAOXC5C5DCc: production of glutaryl carnitine | (R)-carnitine + glutaryl-CoA(5-) + H+ <-> glutaryl carnitine + coenzyme A(4-) | cytoplasm | - | HGNC:18540 or HGNC:2328 or HGNC:2329 | -
C5DCe: transport of glutaryl carnitine into the extra cellular fluid | glutaryl carnitine [cytoplasm] -> glutaryl carnitine [extracellular space] | several | - | - | -
FAOXC5OHc: (3-hydroxyisovalerylcoa-->3-hydroxyisovalerylcarnitine)c | 3-hydroxyisovaleryl-CoA + (R)-carnitine <-> 3-hydroxy-isovaleryl carnitine + coenzyme A(4-) + 4 H+ | cytoplasm | - | HGNC:18540 or HGNC:2328 or HGNC:2329 | -
HIVCRNe: transport of 3-hydroxy-isovaleryl carnitine into extra cellular space | 3-hydroxy-isovaleryl carnitine [cytoplasm] -> 3-hydroxy-isovaleryl carnitine [extracellular space] | several | - | - | -
OCD11COACPT1: transport of 11-octadecenoyl carnitine into the mitochondrial matrix | (R)-carnitine + (11E)-octadecenoyl-CoA(4-) <-> coenzyme A(4-) + 11Z-Octadecenylcarnitine | cytoplasm | - | - | -
OCTDECCPT1: transport of Octadecenoyl-CoA into mitochondrial matrix | (R)-carnitine + oleoyl-CoA(4-) <-> coenzyme A(4-) + octadecenoyl carnitine (hypothetical, position of double bond unknown) | cytoplasm | - | HGNC:18540 or HGNC:2328 or HGNC:2329 | -
SEBACACT: activation of sebacic acidd | ATP(4-) + coenzyme A(4-) + sebacic acid -> AMP(2-) + diphosphate(3-) + sebacoylcoa | cytoplasm | - | - | -
DOCO13EFATP: absorption or uptake of 13-docosenoic acid into cells | ATP(4-) [cytoplasm] + coenzyme A(4-) [cytoplasm] + erucic acid [extracellular space] -> AMP(2-) [cytoplasm] + 13-docosenoylcoa [cytoplasm] + H+ [cytoplasm] + diphosphate(3-) [cytoplasm] | several | - | HGNC:10995 or HGNC:10996 or HGNC:10997 or HGNC:10998 or HGNC:11000 | -
OCTDECCACT: transport of Octadecenoyl-CoA into mitochondrial matrix | octadecenoyl carnitine (hypothetical, position of double bond unknown) [cytoplasm] <-> octadecenoyl carnitine (hypothetical, position of double bond unknown) [mitochondrion] | several | - | HGNC:1421 | -
OCTDECCPT2: transport of Octadecenoyl-CoA into mitochondrial matrix | coenzyme A(4-) + octadecenoyl carnitine (hypothetical, position of double bond unknown) <-> (R)-carnitine + oleoyl-CoA(4-) | mitochondrion | - | HGNC:2330 | -
OCD11CRNCPT2: transport of 11-octadecenoyl carnitine into the mitochondrial matrix | coenzyme A(4-) + 11Z-Octadecenylcarnitine <-> (R)-carnitine + (11E)-octadecenoyl-CoA(4-) | mitochondrion | - | - | -
FAOXC181C161m: fatty acid beta oxidation(C18:1-->C16:1)m | coenzyme A(4-) + FAD + H2O + NAD(1-) + (11E)-octadecenoyl-CoA(4-) -> acetyl-CoA(4-) + FADH2(2-) + H+ + (E)-hexadec-2-enoyl-CoA(4-) + NADH(2-) | mitochondrion | - | HGNC:4801 and HGNC:4803 and HGNC:92 | -
FAOXC161C161OHm: production of 3-hydroxyhexadecenoylcoA | FAD + H2O + (E)-hexadec-2-enoyl-CoA(4-) -> 3-hydroxyhexadecenoylcoa + FADH2(2-) | mitochondrion | - | HGNC:4801 and HGNC:92 | -
HDECEACBP: transport of 3-hydroxyhexadecenoylcoa from mitochondria into the cytosol | 3-hydroxyhexadecenoylcoa [mitochondrion] <-> 3-hydroxyhexadecenoylcoa [cytoplasm] | several | - | HGNC:2690 | -
FAOXC161140m: Beta oxidation fatty acid | coenzyme A(4-) + H2O + (E)-hexadec-2-enoyl-CoA(4-) + NAD(1-) -> acetyl-CoA(4-) + H+ + NADH(2-) + myristoyl-CoA(4-) | mitochondrion | - | HGNC:4801 and HGNC:4803 | -
r1449: EC:1.3.3.6 | coenzyme Q10 + myristoyl-CoA(4-) -> ubiquinol-10 + trans-tetradec-2-enoyl-CoA(4-) | mitochondrion | - | HGNC:119 or HGNC:121 | -
r0652: trans-Tetradec-2-enoyl-CoA reductase Fatty acid elongation in mitochondria EC:1.3.1.38 | H+ + NADPH(4-) + trans-tetradec-2-enoyl-CoA(4-) -> NADP(3-) + myristoyl-CoA(4-) | mitochondrion | - | HGNC:19691 | -
FAOXC14C14OHm: fatty acid beta oxidation(C14-->C14OH)m | FAD + H2O + myristoyl-CoA(4-) -> (S)-3-hydroxytetradecanoyl-CoA(4-) + FADH2(2-) | mitochondrion | - | HGNC:4801 and HGNC:92 | -
HTDCACBP: transport of (S)-3-Hydroxytetradecanoyl-CoA from mitochondria into the cytosol | (S)-3-hydroxytetradecanoyl-CoA(4-) [mitochondrion] <-> (S)-3-hydroxytetradecanoyl-CoA(4-) [cytoplasm] | several | - | HGNC:2690 | -
FAOXC140120m: Beta oxidation of long chain fatty acid | coenzyme A(4-) + FAD + H2O + NAD(1-) + myristoyl-CoA(4-) -> acetyl-CoA(4-) + lauroyl-CoA(4-) + FADH2(2-) + H+ + NADH(2-) | mitochondrion | - | (HGNC:21497 and HGNC:4801 and HGNC:4803) or (HGNC:4801 and HGNC:4803 and HGNC:88) or (HGNC:4801 and HGNC:4803 and HGNC:89) or (HGNC:4801 and HGNC:4803 and HGNC:92) | -
r1447: EC:1.3.3.6 | lauroyl-CoA(4-) + coenzyme Q10 -> trans-dodec-2-enoyl-CoA(4-) + ubiquinol-10 | mitochondrion | - | HGNC:119 or HGNC:121 | -
FAOXC12C12OHm: fatty acid beta oxidation(C12-->OHC12)m | lauroyl-CoA(4-) + FAD + H2O -> (S)-3-hydroxylauroyl-CoA(4-) + FADH2(2-) | mitochondrion | - | HGNC:3151 and HGNC:89 | -
HDDACBP: transport of (S)-3-Hydroxydodecanoyl-CoA from mitochondria into the cytosol | (S)-3-hydroxylauroyl-CoA(4-) [mitochondrion] <-> (S)-3-hydroxylauroyl-CoA(4-) [cytoplasm] | several | - | HGNC:2690 | -
FAOXC120100m: Beta oxidation of long chain fatty acid | coenzyme A(4-) + lauroyl-CoA(4-) + FAD + H2O + NAD(1-) -> acetyl-CoA(4-) + decanoyl-CoA(4-) + FADH2(2-) + H+ + NADH(2-) | mitochondrion | - | (HGNC:4801 and HGNC:4803 and HGNC:88) or (HGNC:4801 and HGNC:4803 and HGNC:89) or (HGNC:4801 and HGNC:4803 and HGNC:92) | -
r1451: EC:1.3.3.6 | decanoyl-CoA(4-) + coenzyme Q10 -> trans-dec-2-enoyl-CoA(4-) + ubiquinol-10 | mitochondrion | - | HGNC:119 or HGNC:121 | -
FAOXC101C8m: fatty acid beta oxidation(C10:1-->C8)m | coenzyme A(4-) + trans-dec-2-enoyl-CoA(4-) + H2O + NAD(1-) -> acetyl-CoA(4-) + H+ + NADH(2-) + octanoyl-CoA(4-) | mitochondrion | - | HGNC:3151 and HGNC:4799 and HGNC:83 | -
FAOXC10080m: Beta oxidation of long chain fatty acid | coenzyme A(4-) + decanoyl-CoA(4-) + FAD + H2O + NAD(1-) -> acetyl-CoA(4-) + FADH2(2-) + H+ + NADH(2-) + octanoyl-CoA(4-) | mitochondrion | - | (HGNC:4801 and HGNC:4803 and HGNC:88) or (HGNC:4801 and HGNC:4803 and HGNC:89) or (HGNC:4801 and HGNC:4803 and HGNC:92) | -
FAOXC181_11Em: Beta oxidation fatty acid | coenzyme A(4-) + FAD + H2O + NAD(1-) + (11E)-octadecenoyl-CoA(4-) -> acetyl-CoA(4-) + trans-9-octadecenoyl-CoA(4-) + FADH2(2-) + H+ + NADH(2-) | mitochondrion | - | (HGNC:21497 and HGNC:4801 and HGNC:4803) or (HGNC:4801 and HGNC:4803 and HGNC:88) or (HGNC:4801 and HGNC:4803 and HGNC:89) or (HGNC:4801 and HGNC:4803 and HGNC:92) | -
FAOXC161_9Em: Beta oxidation fatty acid | trans-9-octadecenoyl-CoA(4-) + coenzyme A(4-) + FAD + H2O + NAD(1-) -> acetyl-CoA(4-) + C14:1 fatty acyl-coa, derived from C18:1 + FADH2(2-) + H+ + NADH(2-) | mitochondrion | - | (HGNC:21497 and HGNC:4801 and HGNC:4803) or (HGNC:4801 and HGNC:4803 and HGNC:88) or (HGNC:4801 and HGNC:4803 and HGNC:89) or (HGNC:4801 and HGNC:4803 and HGNC:92) | -
FAOXC141_7Em: Beta oxidation fatty acid | C14:1 fatty acyl-coa, derived from C18:1 + coenzyme A(4-) + FAD + H2O + NAD(1-) -> acetyl-CoA(4-) + C12:1 fatty acyl-coa, derived from C18:1 + FADH2(2-) + H+ + NADH(2-) | mitochondrion | - | (HGNC:21497 and HGNC:4801 and HGNC:4803) or (HGNC:4801 and HGNC:4803 and HGNC:88) or (HGNC:4801 and HGNC:4803 and HGNC:89) or (HGNC:4801 and HGNC:4803 and HGNC:92) | -
FAOXC121_5Em: Beta oxidation fatty acid | C12:1 fatty acyl-coa, derived from C18:1 + coenzyme A(4-) + FAD + H2O + NAD(1-) -> acetyl-CoA(4-) + trans-dec-3-enoyl-CoA(4-) + FADH2(2-) + H+ + NADH(2-) | mitochondrion | - | (HGNC:4801 and HGNC:4803 and HGNC:88) or (HGNC:4801 and HGNC:4803 and HGNC:89) or (HGNC:4801 and HGNC:4803 and HGNC:92) | -
FAOXC181C181OHm: fatty acid beta oxidation(C18:1-->C18:1OH)m | FAD + H2O + oleoyl-CoA(4-) -> 3-hydroxyoctadecenoylcoa + FADH2(2-) | mitochondrion | - | HGNC:4801 and HGNC:92 | -
HOCTDACBP: transport of 3-hydroxyoctadecenoylcoa from mitochondria into the cytosol | 3-hydroxyoctadecenoylcoa [mitochondrion] <-> 3-hydroxyoctadecenoylcoa [cytoplasm] | several | - | HGNC:2690 | -
FAOXC181_9Zm: Beta oxidation fatty acid | coenzyme A(4-) + FAD + H2O + NAD(1-) + oleoyl-CoA(4-) -> acetyl-CoA(4-) + C16:1 fatty acyl-coa, derived from C18:1 + FADH2(2-) + H+ + NADH(2-) | mitochondrion | - | (HGNC:21497 and HGNC:4801 and HGNC:4803) or (HGNC:4801 and HGNC:4803 and HGNC:88) or (HGNC:4801 and HGNC:4803 and HGNC:89) or (HGNC:4801 and HGNC:4803 and HGNC:92) | -
FAOXC161_7Zm: Beta oxidation fatty acid | C16:1 fatty acyl-coa, derived from C18:1 + coenzyme A(4-) + FAD + H2O + NAD(1-) -> acetyl-CoA(4-) + (5Z)-tetradecenoyl-CoA(4-) + FADH2(2-) + H+ + NADH(2-) | mitochondrion | - | (HGNC:21497 and HGNC:4801 and HGNC:4803) or (HGNC:4801 and HGNC:4803 and HGNC:88) or (HGNC:4801 and HGNC:4803 and HGNC:89) or (HGNC:4801 and HGNC:4803 and HGNC:92) | -
FAOXC141_5Zm: Beta oxidation fatty acid | (5Z)-tetradecenoyl-CoA(4-) + coenzyme A(4-) + FAD + H2O + NAD(1-) -> acetyl-CoA(4-) + C12:1 fatty acyl-coa, derived from C18:1 + FADH2(2-) + H+ + NADH(2-) | mitochondrion | - | (HGNC:21497 and HGNC:4801 and HGNC:4803) or (HGNC:4801 and HGNC:4803 and HGNC:88) or (HGNC:4801 and HGNC:4803 and HGNC:89) or (HGNC:4801 and HGNC:4803 and HGNC:92) | -
FAOXC121_3Zm: Beta oxidation fatty acid | C12:1 fatty acyl-coa, derived from C18:1 + coenzyme A(4-) + H2O + NAD(1-) -> acetyl-CoA(4-) + decanoyl-CoA(4-) + H+ + NADH(2-) | mitochondrion | - | (HGNC:14601 and HGNC:4801 and HGNC:4803) or (HGNC:2703 and HGNC:4801 and HGNC:4803) | -
OCD11CRNCACT: transport of 11-octadecenoyl carnitine into the mitochondrial matrix | 11Z-Octadecenylcarnitine [cytoplasm] <-> 11Z-Octadecenylcarnitine [mitochondrion] | several | - | - | -
IVCRNe: transport of isovaleryl carnitine into the extra cellular space | isovaleryl carnitine [cytoplasm] -> isovaleryl carnitine [extracellular space] | several | - | - | -
FAOXC2031836m: Beta oxidation of fatty acid | coenzyme A(4-) + all-cis-icosa-8,11,14-trienoyl-CoA + FAD + H2O + NAD(1-) -> acetyl-CoA(4-) + FADH2(2-) + H+ + gamma-linolenoyl-CoA(4-) + NADH(2-) | mitochondrion | - | (HGNC:21497 and HGNC:4801 and HGNC:4803) or (HGNC:30211 and HGNC:4801 and HGNC:4803) or (HGNC:4801 and HGNC:4803 and HGNC:88) or (HGNC:4801 and HGNC:4803 and HGNC:92) | -
FAOXC183C163Gm: fatty acid beta oxidation(C18:3-->C16:3)gm | coenzyme A(4-) + FAD + H2O + gamma-linolenoyl-CoA(4-) + NAD(1-) -> 4,7,10-hexadecatrienoylcoa + acetyl-CoA(4-) + FADH2(2-) + H+ + NADH(2-) | mitochondrion | - | HGNC:4801 and HGNC:4803 and HGNC:92 | -
FAOXC163C164Gm: fatty acid beta oxidation(C16:3-->C16:4)gm | 4,7,10-hexadecatrienoylcoa + FAD -> FADH2(2-) + 2,4,7,10-hexadecatetraenoylcoa | mitochondrion | - | HGNC:92 | -
FAOXC164GC163m: fatty acid beta oxidation(C16:4-->C16:3)gm | H+ + 2,4,7,10-hexadecatetraenoylcoa + NADPH(4-) -> 3,7,10-hexadecatrienoylcoa + NADP(3-) | mitochondrion | - | HGNC:2753 | -
FAOXC163Gm: isomerization(C16:3)gm | 3,7,10-hexadecatrienoylcoa -> 2,7,10-hexadecatrienoylcoa | mitochondrion | - | HGNC:2703 | -
FAOXC163GC142m: fatty acid beta oxidation(C16:3-->C14:2)gm | 2,7,10-hexadecatrienoylcoa + coenzyme A(4-) + H2O + NAD(1-) -> acetyl-CoA(4-) + H+ + NADH(2-) + (3E,5Z)-tetradecadienoyl-CoA(4-) | mitochondrion | - | HGNC:4801 and HGNC:4803 | -
FAOXC142C142OHm: fatty acid beta oxidation(C14:2-->C14:2OH)m | FAD + H2O + (3E,5Z)-tetradecadienoyl-CoA(4-) -> 3-hydroxy trans5,8tetradecadienoyl coa + FADH2(2-) | mitochondrion | - | HGNC:4801 and HGNC:92 | -
C142ACBP: transport of 3-hydroxytetradeca dienoyl coa from mitochondria into cytosol | 3-hydroxy trans5,8tetradecadienoyl coa [mitochondrion] <-> 3-hydroxy trans5,8tetradecadienoyl coa [cytoplasm] | several | - | HGNC:2690 | -
FAOXTC142TC122m: fatty acid beta oxidation trans(C14:2-->C12:2)m | coenzyme A(4-) + FAD + H2O + NAD(1-) + (3E,5Z)-tetradecadienoyl-CoA(4-) -> acetyl-CoA(4-) + FADH2(2-) + H+ + NADH(2-) + (3Z,6Z)-dodecadienoyl-CoA(4-) | mitochondrion | - | HGNC:4801 and HGNC:4803 and HGNC:92 | -
FAOXC122m: isomerization(C12:2)m | 4 H+ + (3Z,6Z)-dodecadienoyl-CoA(4-) -> 2,6-dodecadienoylcoa | mitochondrion | - | HGNC:2703 | -
FAOXC122C101m: fatty acid beta oxidation(C12:2-->C10:1)m | 2,6-dodecadienoylcoa + coenzyme A(4-) + H2O + NAD(1-) -> acetyl-CoA(4-) + cis-dec-4-enoyl-CoA + H+ + NADH(2-) | mitochondrion | - | HGNC:3151 and HGNC:4799 and HGNC:83 | -